# Protein export - Bifidobacterium bifidum PRL2010
KEGG pathway bbp03060
Organism: Bifidobacterium bifidum PRL2010 (Prokaryotes > Bacteria > Actinomycetota > Bifidobacterium)
Genes are placed on KEGG's reference pathway by orthology. The organism may not use every step.
Class: Genetic Information Processing > Folding, sorting and degradation

Genes
- secY (BBPR_1537): SecY Protein translocase subunit [K03076]
- secE (BBPR_0258): SecE Protein translocase subunit [K03073]
- secG (BBPR_1036): SecG Protein translocase subunit [K03075]
- yajC (BBPR_1011): YajC Protein translocase subunit [K03210]
- BBPR_1841: Inner membrane insertion protein [K03217]
- secA (BBPR_1266): SecA Protein translocase subunit [K03070; EC 7.4.2.8]
- ffh (BBPR_0335): Ffh Signal recognition particle, subunit FFH/SRP54 [K03106; EC 3.6.5.4]
- ftsY (BBPR_1694): FtsY Cell division protein [K03110]
- lepB (BBPR_0371): LepB Signal peptidase I [K03100; EC 3.4.21.89]
- lspA (BBPR_0489): LspA Lipoprotein signal peptidase [K03101; EC 3.4.23.36]
